Pathway: Metabolic pathways - Leucobacter tenebrionis (part 5 of 6)
KEGG pathway ltn01100
Organism: Leucobacter tenebrionis (Prokaryotes > Bacteria > Actinomycetota > Leucobacter)
Genes are placed on KEGG's reference pathway by orthology. The organism may not use every step.

Further reactions
* 4-Hydroxyphenylacetate <=> 3,4-Dihydroxyphenylacetate. 4-Hydroxyphenylacetate + Oxygen + NADH + H+ <=> 3,4-Dihydroxyphenylacetate + NAD+ + H2O (R02698, EC 1.14.14.9). Catalysed by flavin reductase (NADH): KVY00_14100.
* 4-Coumaryl alcohol <=> p-Hydroxyphenyl lignin (R04007, EC 1.11.1.21). Catalysed by catalase-peroxidase: katG.
* Coniferyl alcohol <=> Guaiacyl lignin (R02596, EC 1.11.1.21). Catalysed by catalase-peroxidase: katG.
* Sinapyl alcohol <=> Syringyl lignin (R03919, EC 1.11.1.21). Catalysed by catalase-peroxidase: katG.
* Itaconate <=> Itaconyl-CoA. ATP + Itaconate + CoA <=> ADP + Orthophosphate + Itaconyl-CoA (R02404, EC 6.2.1.5). Catalysed by succinyl-CoA synthetase alpha subunit: sucD; succinyl-CoA synthetase beta subunit: sucC.
* 2-Deoxy-5-keto-D-gluconic acid 6-phosphate <=> 2-Deoxy-5-keto-D-gluconic acid. 2-Deoxy-5-keto-D-gluconic acid + ATP <=> 2-Deoxy-5-keto-D-gluconic acid 6-phosphate + ADP (R05661, EC 2.7.1.92). Catalysed by 5-dehydro-2-deoxygluconokinase: iolC (KVY00_09110).
* D-Fructose 6-phosphate <=> D-Fructose 1,6-bisphosphate. Diphosphate + D-Fructose 6-phosphate <=> Orthophosphate + D-Fructose 1,6-bisphosphate (R00764, EC 2.7.1.90). Catalysed by ATP-dependent phosphofructokinase / diphosphate-dependent phosphofructokinase: KVY00_11295.
* GTP <=> Guanosine 3'-diphosphate 5'-triphosphate. ATP + GTP <=> AMP + Guanosine 3'-diphosphate 5'-triphosphate (R00429, EC 2.7.6.5). Catalysed by GTP diphosphokinase / guanosine-3',5'-bis(diphosphate) 3'-diphosphatase: KVY00_01725; GTP pyrophosphokinase: KVY00_13105.
* Guanosine 3'-diphosphate 5'-triphosphate <=> Guanosine 3',5'-bis(diphosphate). Guanosine 3'-diphosphate 5'-triphosphate + H2O <=> Guanosine 3',5'-bis(diphosphate) + Orthophosphate (R03409, EC 3.6.1.11, 3.6.1.40). Catalysed by exopolyphosphatase / guanosine-5'-triphosphate,3'-diphosphate pyrophosphatase: KVY00_14530.
* Guanosine 3',5'-bis(diphosphate) <=> GDP. Guanosine 3',5'-bis(diphosphate) + H2O <=> GDP + Diphosphate (R00336, EC 3.1.7.2). Catalysed by GTP diphosphokinase / guanosine-3',5'-bis(diphosphate) 3'-diphosphatase: KVY00_01725.
* GDP <=> GTP. GTP + Pyruvate <=> GDP + Phosphoenolpyruvate (R00430, EC 2.7.1.40). Catalysed by pyruvate kinase: pyk.
* Guanine <=> GMP. GMP + Diphosphate <=> Guanine + 5-Phospho-alpha-D-ribose 1-diphosphate (R01229, EC 2.4.2.8). Catalysed by hypoxanthine phosphoribosyltransferase: hpt (KVY00_12755).
* Xanthine <=> Xanthosine 5'-phosphate. Xanthosine 5'-phosphate + Diphosphate <=> Xanthine + 5-Phospho-alpha-D-ribose 1-diphosphate (R02142, EC 2.4.2.8). Catalysed by hypoxanthine phosphoribosyltransferase: hpt.
* Xanthosine 5'-phosphate <=> Xanthosine. Xanthosine 5'-phosphate + H2O <=> Xanthosine + Orthophosphate (R02719, EC 3.1.3.5). Catalysed by 5'-nucleotidase: KVY00_07195; 5'-nucleotidase / UDP-sugar diphosphatase: KVY00_14070.
* Xanthosine <=> Xanthine. Xanthosine + Orthophosphate <=> Xanthine + alpha-D-Ribose 1-phosphate (R02297, EC 2.4.2.1). Catalysed by purine-nucleoside phosphorylase: KVY00_07615.
* dGTP <=> dGMP. dGTP + H2O <=> dGMP + Diphosphate (R01855, EC 3.6.1.-). Catalysed by XTP/dITP diphosphohydrolase: KVY00_02440.
* dGTP <=> Deoxyguanosine. dGTP + H2O <=> Deoxyguanosine + Triphosphate (R01856, EC 3.1.5.1). Catalysed by dGTPase: KVY00_00960, dgt (KVY00_07030).
* Deoxyguanosine <=> dGMP. dGMP + H2O <=> Deoxyguanosine + Orthophosphate (R01968, EC 3.1.3.5). Catalysed by 5'-nucleotidase: KVY00_07195; 5'-nucleotidase / UDP-sugar diphosphatase: KVY00_14070.
* Deoxyguanosine <=> Guanine. Deoxyguanosine + Orthophosphate <=> Guanine + 2-Deoxy-D-ribose 1-phosphate (R01969, EC 2.4.2.1). Catalysed by purine-nucleoside phosphorylase: KVY00_07615.
* Dihydrofolate <=> Folate. Dihydrofolate + NAD+ <=> Folate + NADH + H+ (R02235, EC 1.5.1.3). Catalysed by dihydrofolate reductase: KVY00_03870.
* Folate <=> Tetrahydrofolate. Tetrahydrofolate + 2 NAD+ <=> Folate + 2 NADH + 2 H+ (R00937, EC 1.5.1.3). Catalysed by dihydrofolate reductase: KVY00_03870.
* Tetrahydrofolate <=> 10-Formyltetrahydrofolate. 10-Formyltetrahydrofolate + H2O <=> Formate + Tetrahydrofolate (R00944, EC 3.5.1.10). Catalysed by formyltetrahydrofolate deformylase: purU (KVY00_06970).
* Folinic acid <=> 5,10-Methenyltetrahydrofolate. ATP + Folinic acid + H+ <=> ADP + Orthophosphate + 5,10-Methenyltetrahydrofolate (R02301, EC 6.3.3.2). Catalysed by 5-formyltetrahydrofolate cyclo-ligase: KVY00_05435.
* Tetrahydrofolate <=> 10-Formyltetrahydrofolate. L-Methionyl-tRNA + 10-Formyltetrahydrofolate <=> Tetrahydrofolate + N-Formylmethionyl-tRNA (R03940, EC 2.1.2.9). Catalysed by methionyl-tRNA formyltransferase: KVY00_15395.
* Tetrahydrofolate <=> 5,10-Methenyltetrahydrofolate. 5'-Phosphoribosylglycinamide + 5,10-Methenyltetrahydrofolate + H2O <=> 5'-Phosphoribosyl-N-formylglycinamide + Tetrahydrofolate (R04326, EC 2.1.2.2). Catalysed by phosphoribosylglycinamide formyltransferase 1: purN.
* Folate <=> Tetrahydrofolate. Tetrahydrofolate + 2 NADP+ <=> Folate + 2 NADPH + 2 H+ (R00940, EC 1.5.1.3). Catalysed by dihydrofolate reductase: KVY00_03870.
* Dihydrofolate <=> Folate. Dihydrofolate + NADP+ <=> Folate + NADPH + H+ (R02236, EC 1.5.1.3). Catalysed by dihydrofolate reductase: KVY00_03870.
* L-Methionine <=> Methanethiol. O-Acetyl-L-homoserine + Methanethiol <=> L-Methionine + Acetate (R00651, EC 2.5.1.49). Catalysed by O-acetylhomoserine (thiol)-lyase: KVY00_01565, KVY00_04390, KVY00_07080.
* Adenylyl sulfate <=> P1,P4-Bis(5'-adenosyl)tetraphosphate. Adenylyl sulfate + ATP <=> Sulfate + P1,P4-Bis(5'-adenosyl)tetraphosphate (R01618, EC 2.7.7.53). Catalysed by ATP adenylyltransferase: KVY00_00995.
* Adenosine <=> Adenine. Adenosine + Orthophosphate <=> Adenine + alpha-D-Ribose 1-phosphate (R01561, EC 2.4.2.1). Catalysed by purine-nucleoside phosphorylase: KVY00_07615.
* AMP <=> Adenine. AMP + Diphosphate <=> Adenine + 5-Phospho-alpha-D-ribose 1-diphosphate (R00190, EC 2.4.2.7). Catalysed by adenine phosphoribosyltransferase: KVY00_07460.
* P1,P4-Bis(5'-adenosyl)tetraphosphate <=> ADP. ADP + ATP <=> Orthophosphate + P1,P4-Bis(5'-adenosyl)tetraphosphate (R00126, EC 2.7.7.53). Catalysed by ATP adenylyltransferase: KVY00_00995.
* 3',5'-Cyclic AMP <=> AMP. 3',5'-Cyclic AMP + H2O <=> AMP (R00191, EC 3.1.4.53). Catalysed by 3',5'-cyclic-AMP phosphodiesterase: KVY00_07910.
* dATP <=> dADP. dATP + Pyruvate <=> dADP + Phosphoenolpyruvate (R01138, EC 2.7.1.40). Catalysed by pyruvate kinase: pyk.
* dADP <=> dAMP. ATP + dAMP <=> ADP + dADP (R01547, EC 2.7.4.3). Catalysed by adenylate kinase: KVY00_04835.
* dAMP <=> Deoxyadenosine. dAMP + H2O <=> Deoxyadenosine + Orthophosphate (R02088, EC 3.1.3.5). Catalysed by 5'-nucleotidase: KVY00_07195; 5'-nucleotidase / UDP-sugar diphosphatase: KVY00_14070.
* Deoxyadenosine <=> Adenine. Deoxyadenosine + Orthophosphate <=> Adenine + 2-Deoxy-D-ribose 1-phosphate (R02557, EC 2.4.2.1). Catalysed by purine-nucleoside phosphorylase: KVY00_07615.
* Methanesulfonic acid <=> Sulfite. Methanesulfonic acid + Reduced FMN + Oxygen <=> FMN + Sulfite + H2O + Formaldehyde (R10206, EC 1.14.14.34, 1.14.14.5). Catalysed by FMN reductase: KVY00_10890.
* 1-(5'-Phosphoribosyl)-5-amino-4-imidazolecarboxamide <=> 5-Amino-4-imidazolecarboxyamide. 1-(5'-Phosphoribosyl)-5-amino-4-imidazolecarboxamide + Diphosphate <=> 5-Amino-4-imidazolecarboxyamide + 5-Phospho-alpha-D-ribose 1-diphosphate (R04378, EC 2.4.2.7). Catalysed by adenine phosphoribosyltransferase: KVY00_07460.
* Hypoxanthine <=> Deoxyinosine. Deoxyinosine + Orthophosphate <=> Hypoxanthine + 2-Deoxy-D-ribose 1-phosphate (R02748, EC 2.4.2.1). Catalysed by purine-nucleoside phosphorylase: KVY00_07615.
* IMP <=> Hypoxanthine. IMP + Diphosphate <=> Hypoxanthine + 5-Phospho-alpha-D-ribose 1-diphosphate (R01132, EC 2.4.2.8). Catalysed by hypoxanthine phosphoribosyltransferase: hpt.
* IMP <=> GMP. IMP + Ammonia + NADP+ <=> GMP + NADPH + H+ (R01134, EC 1.7.1.7). Catalysed by GMP reductase: KVY00_14995.
* Dimethylallyl diphosphate <=> tRNA containing 6-isopentenyladenosine. Dimethylallyl diphosphate + tRNA adenine <=> Diphosphate + tRNA containing 6-isopentenyladenosine (R01122, EC 2.5.1.75). Catalysed by tRNA dimethylallyltransferase: miaA (KVY00_03795).
* 3-Methyl-2-oxobutanoic acid <=> L-Valine. L-Valine + Pyruvate <=> 3-Methyl-2-oxobutanoic acid + L-Alanine (R01215, EC 2.6.1.66). Catalysed by alanine-synthesizing transaminase: KVY00_08505.
* 3-Methyl-2-oxobutanoic acid <=> [Dihydrolipoyllysine-residue (2-methylpropanoyl)transferase] S-(2-methylpropanoyl)dihydrolipoyllysine. 3-Methyl-2-oxobutanoic acid + Enzyme N6-(lipoyl)lysine <=> [Dihydrolipoyllysine-residue (2-methylpropanoyl)transferase] S-(2-methylpropanoyl)dihydrolipoyllysine + CO2 (R01701, EC 1.2.4.4). Catalysed by 2-oxoisovalerate dehydrogenase E1 component subunit alpha: KVY00_09170; 2-oxoisovalerate dehydrogenase E1 component subunit beta: KVY00_09165; 2-oxoisovalerate dehydrogenase E1 component: KVY00_08640.
* 2-Oxobutanoate <=> 2-(alpha-Hydroxypropyl)thiamine diphosphate. 2-Oxobutanoate + Thiamin diphosphate <=> 2-(alpha-Hydroxypropyl)thiamine diphosphate + CO2 (R10996, EC 1.2.4.4). Catalysed by 2-oxoisovalerate dehydrogenase E1 component subunit alpha: KVY00_09170; 2-oxoisovalerate dehydrogenase E1 component subunit beta: KVY00_09165; 2-oxoisovalerate dehydrogenase E1 component: KVY00_08640.
* 2-(alpha-Hydroxypropyl)thiamine diphosphate <=> Enzyme N6-(S-propyldihydrolipoyl)lysine. 2-(alpha-Hydroxypropyl)thiamine diphosphate + Enzyme N6-(lipoyl)lysine <=> Enzyme N6-(S-propyldihydrolipoyl)lysine + Thiamin diphosphate (R10997, EC 1.2.4.4). Catalysed by 2-oxoisovalerate dehydrogenase E1 component subunit alpha: KVY00_09170; 2-oxoisovalerate dehydrogenase E1 component subunit beta: KVY00_09165; 2-oxoisovalerate dehydrogenase E1 component: KVY00_08640.
* (S)-3-Methyl-2-oxopentanoic acid <=> [Dihydrolipoyllysine-residue (2-methylpropanoyl)transferase] S-(2-methylbutanoyl)dihydrolipoyllysine. (S)-3-Methyl-2-oxopentanoic acid + Enzyme N6-(lipoyl)lysine <=> [Dihydrolipoyllysine-residue (2-methylpropanoyl)transferase] S-(2-methylbutanoyl)dihydrolipoyllysine + CO2 (R04225, EC 1.2.4.4). Catalysed by 2-oxoisovalerate dehydrogenase E1 component subunit alpha: KVY00_09170; 2-oxoisovalerate dehydrogenase E1 component subunit beta: KVY00_09165; 2-oxoisovalerate dehydrogenase E1 component: KVY00_08640.
* (S)-2-Methylbutanoyl-CoA <=> [Dihydrolipoyllysine-residue (2-methylpropanoyl)transferase] S-(2-methylbutanoyl)dihydrolipoyllysine. (S)-2-Methylbutanoyl-CoA + Enzyme N6-(dihydrolipoyl)lysine <=> CoA + [Dihydrolipoyllysine-residue (2-methylpropanoyl)transferase] S-(2-methylbutanoyl)dihydrolipoyllysine (R03174, EC 2.3.1.168). Catalysed by 2-oxoisovalerate dehydrogenase E2 component (dihydrolipoyl transacylase): KVY00_09160.
* D-Fructose <=> D-Fructose 6-phosphate. ATP + D-Fructose <=> ADP + D-Fructose 6-phosphate (R00760, EC 2.7.1.4). Catalysed by fructokinase: KVY00_10180.
* D-Fructose 1-phosphate <=> Glycerone phosphate. D-Fructose 1-phosphate <=> Glycerone phosphate + D-Glyceraldehyde (R02568, EC 4.1.2.13). Catalysed by fructose-bisphosphate aldolase, class II: fbaA.
* beta-D-Glucose <=> beta-D-Glucose 6-phosphate. Polyphosphate + beta-D-Glucose <=> Polyphosphate + beta-D-Glucose 6-phosphate (R02187, EC 2.7.1.63). Catalysed by polyphosphate glucokinase: KVY00_09900.
* CTP <=> CMP. CTP + H2O <=> CMP + Diphosphate (R00515, EC 3.6.1.-). Catalysed by nucleoside triphosphate pyrophosphatase: KVY00_10830.
* CMP <=> Cytidine. CMP + H2O <=> Cytidine + Orthophosphate (R00511, EC 3.1.3.5). Catalysed by 5'-nucleotidase: KVY00_07195; 5'-nucleotidase / UDP-sugar diphosphatase: KVY00_14070.
* Cytidine <=> Uridine. Cytidine + H2O <=> Uridine + Ammonia (R01878, EC 3.5.4.5). Catalysed by cytidine deaminase: KVY00_14535.
* CDP <=> CMP. ATP + CMP <=> ADP + CDP (R00512, EC 2.7.4.25). Catalysed by CMP/dCMP kinase: cmk (KVY00_11760).
* dCTP <=> dUTP. dCTP + H2O <=> dUTP + Ammonia (R02325, EC 3.5.4.13). Catalysed by dCTP deaminase: dcd (KVY00_08710).
* dUDP <=> dUMP. ATP + dUMP <=> ADP + dUDP (R02098, EC 2.7.4.9). Catalysed by dTMP kinase: tmk.
* Cadaverine <=> 5-Aminopentanal. Cadaverine + H2O + Oxygen <=> 5-Aminopentanal + Ammonia + Hydrogen peroxide (R06740, EC 1.4.3.21). Catalysed by primary-amine oxidase: KVY00_14170.
* L-Serine <=> 5,10-Methylenetetrahydromethanopterin. L-Serine + 5,6,7,8-Tetrahydromethanopterin <=> 5,10-Methylenetetrahydromethanopterin + Glycine + H2O (R09099, EC 2.1.2.1). Catalysed by glycine hydroxymethyltransferase: KVY00_06965.
* Uroporphyrinogen I <=> Coproporphyrinogen I. Uroporphyrinogen I <=> Coproporphyrinogen I + 4 CO2 (R04972, EC 4.1.1.37). Catalysed by uroporphyrinogen decarboxylase: hemE.
* Heme <=> Heme O. Heme + H2O + trans,trans-Farnesyl diphosphate <=> Heme O + Diphosphate (R07411, EC 2.5.1.141). Catalysed by heme o synthase: KVY00_00710.
* Heme O <=> Heme A. Heme O + H2O + 2 Acceptor <=> Heme A + 2 Reduced acceptor (R07412, EC 1.17.99.9). Catalysed by heme a synthase: KVY00_00700.
* Heme <=> Biliverdin. Heme + 6 Reduced ferredoxin + 3 Oxygen + 6 H+ <=> Biliverdin + Fe2+ + CO + 6 Oxidized ferredoxin + 3 H2O (R11579, EC 1.14.15.20). Catalysed by heme oxygenase (biliverdin-producing, ferredoxin): KVY00_07580.
* Hydroxyproline <=> L-1-Pyrroline-3-hydroxy-5-carboxylate. Hydroxyproline + NAD+ <=> L-1-Pyrroline-3-hydroxy-5-carboxylate + NADH + H+ (R03291, EC 1.5.1.2). Catalysed by pyrroline-5-carboxylate reductase: proC.
* Hydroxyproline <=> L-1-Pyrroline-3-hydroxy-5-carboxylate. Hydroxyproline + NADP+ <=> L-1-Pyrroline-3-hydroxy-5-carboxylate + NADPH + H+ (R03293, EC 1.5.1.2). Catalysed by pyrroline-5-carboxylate reductase: proC.
* alpha-D-Ribose 1-phosphate <=> D-Ribose 5-phosphate (R01057, EC 5.4.2.2). Catalysed by phosphoglucomutase: pgm.
* UMP <=> UTP. UTP + H2O <=> UMP + Diphosphate (R00662, EC 3.6.1.-). Catalysed by nucleoside triphosphate pyrophosphatase: KVY00_10830.
* UMP <=> Uridine. UMP + H2O <=> Uridine + Orthophosphate (R00963, EC 3.1.3.5). Catalysed by 5'-nucleotidase: KVY00_07195; 5'-nucleotidase / UDP-sugar diphosphatase: KVY00_14070.
* UMP <=> Uracil. UMP + Diphosphate <=> Uracil + 5-Phospho-alpha-D-ribose 1-diphosphate (R00966, EC 2.4.2.9). Catalysed by uracil phosphoribosyltransferase: upp (KVY00_08315); pyrimidine operon attenuation protein / uracil phosphoribosyltransferase: pyrR (KVY00_01530).
* Thiamin diphosphate <=> Thiamin monophosphate. Thiamin diphosphate + H2O <=> Thiamin monophosphate + Orthophosphate (R00615, EC 3.6.1.-). Catalysed by ribosome biogenesis GTPase / thiamine phosphate phosphatase: rsgA.
* Thiamin diphosphate <=> Thiamin triphosphate. Thiamin diphosphate + ADP <=> Thiamin triphosphate + AMP (R11319, EC 2.7.4.3). Catalysed by adenylate kinase: KVY00_04835.
* Inositol 1-phosphate <=> myo-Inositol. Inositol 1-phosphate + H2O <=> myo-Inositol + Orthophosphate (R01185, EC 3.1.3.25). Catalysed by myo-inositol-1(or 4)-monophosphatase: KVY00_04125.
* myo-Inositol <=> 2,4,6/3,5-Pentahydroxycyclohexanone. myo-Inositol + NAD+ <=> 2,4,6/3,5-Pentahydroxycyclohexanone + NADH + H+ (R01183, EC 1.1.1.18). Catalysed by myo-inositol 2-dehydrogenase / D-chiro-inositol 1-dehydrogenase: KVY00_08945, iolG (KVY00_09070), KVY00_09090.
* 2,4,6/3,5-Pentahydroxycyclohexanone <=> 3D-3,5/4-Trihydroxycyclohexane-1,2-dione. 2,4,6/3,5-Pentahydroxycyclohexanone <=> 3D-3,5/4-Trihydroxycyclohexane-1,2-dione + H2O (R02782, EC 4.2.1.44). Catalysed by inosose dehydratase: KVY00_08960.
* 3D-3,5/4-Trihydroxycyclohexane-1,2-dione <=> 5-Deoxy-D-glucuronate. 3D-3,5/4-Trihydroxycyclohexane-1,2-dione + H2O <=> 5-Deoxy-D-glucuronate (R08603, EC 3.7.1.22). Catalysed by 3D-(3,5/4)-trihydroxycyclohexane-1,2-dione acylhydrolase (decyclizing): iolD (KVY00_09005).
* 5-Deoxy-D-glucuronate <=> 2-Deoxy-5-keto-D-gluconic acid (R08503, EC 5.3.1.30). Catalysed by 5-deoxy-glucuronate isomerase: iolB (KVY00_09095).
* 4-Hydroxybenzoate <=> 4-Hydroxybenzaldehyde. 4-Hydroxybenzaldehyde + NAD+ + H2O <=> 4-Hydroxybenzoate + NADH + H+ (R01293, EC 1.2.1.28). Catalysed by benzaldehyde dehydrogenase (NAD): KVY00_10515.
* 4-Hydroxybenzoate <=> 3,4-Dihydroxybenzoate. 4-Hydroxybenzoate + Oxygen + NADPH + H+ <=> 3,4-Dihydroxybenzoate + NADP+ + H2O (R01298, EC 1.14.13.2). Catalysed by p-hydroxybenzoate 3-monooxygenase: KVY00_10570.
* 2-Polyprenyl-6-methoxy-1,4-benzoquinone <=> 2-Polyprenyl-3-methyl-6-methoxy-1,4-benzoquinone. 2-Polyprenyl-6-methoxy-1,4-benzoquinone + S-Adenosyl-L-methionine <=> 2-Polyprenyl-3-methyl-6-methoxy-1,4-benzoquinone + S-Adenosyl-L-homocysteine (R08774). Catalysed by demethylmenaquinone methyltransferase / 2-methoxy-6-polyprenyl-1,4-benzoquinol methylase: ubiE.
* Links Ubiquinol and Ubiquinone. 2 Ubiquinol + Oxygen + 4 H+ <=> 2 Ubiquinone + 2 H2O + 4 H+ (R11325, EC 7.1.1.7). Catalysed by cytochrome bd ubiquinol oxidase subunit I: KVY00_02100; cytochrome bd ubiquinol oxidase subunit II: cydB (KVY00_02095).
* meso-2,6-Diaminoheptanedioate <=> UDP-N-acetylmuramoyl-L-alanyl-gamma-D-glutamyl-meso-2,6-diaminopimelate. ATP + UDP-N-acetylmuramoyl-L-alanyl-D-glutamate + meso-2,6-Diaminoheptanedioate <=> ADP + Orthophosphate + UDP-N-acetylmuramoyl-L-alanyl-gamma-D-glutamyl-meso-2,6-diaminopimelate (R02788, EC 6.3.2.13). Catalysed by UDP-N-acetylmuramoyl-L-alanyl-D-glutamate--2,6-diaminopimelate ligase: KVY00_15240.
* UDP-N-acetylmuramoyl-L-alanyl-gamma-D-glutamyl-meso-2,6-diaminopimelate <=> UDP-N-acetylmuramoyl-L-alanyl-D-glutamyl-6-carboxy-L-lysyl-D-alanyl-D-alanine. ATP + UDP-N-acetylmuramoyl-L-alanyl-gamma-D-glutamyl-meso-2,6-diaminopimelate + D-Alanyl-D-alanine <=> ADP + Orthophosphate + UDP-N-acetylmuramoyl-L-alanyl-D-glutamyl-6-carboxy-L-lysyl-D-alanyl-D-alanine (R04617, EC 6.3.2.10). Catalysed by UDP-N-acetylmuramoyl-tripeptide--D-alanyl-D-alanine ligase: KVY00_06800, KVY00_06805, KVY00_15245.
* UDP-N-acetylmuramoyl-L-alanyl-D-glutamyl-6-carboxy-L-lysyl-D-alanyl-D-alanine <=> Undecaprenyl-diphospho-N-acetylmuramoyl-L-alanyl-D-glutamyl-meso-2,6-diaminopimeloyl-D-alanyl-D-alanine. UDP-N-acetylmuramoyl-L-alanyl-D-glutamyl-6-carboxy-L-lysyl-D-alanyl-D-alanine + di-trans,poly-cis-Undecaprenyl phosphate <=> UMP + Undecaprenyl-diphospho-N-acetylmuramoyl-L-alanyl-D-glutamyl-meso-2,6-diaminopimeloyl-D-alanyl-D-alanine (R05630, EC 2.7.8.13). Catalysed by phospho-N-acetylmuramoyl-pentapeptide-transferase: mraY (KVY00_15250).
* Undecaprenyl-diphospho-N-acetylmuramoyl-L-alanyl-D-glutamyl-meso-2,6-diaminopimeloyl-D-alanyl-D-alanine <=> Undecaprenyl-diphospho-N-acetylmuramoyl-(N-acetylglucosamine)-L-alanyl-D-glutamyl-meso-2,6-diaminopimeloyl-D-alanyl-D-alanine. Undecaprenyl-diphospho-N-acetylmuramoyl-L-alanyl-D-glutamyl-meso-2,6-diaminopimeloyl-D-alanyl-D-alanine + UDP-N-acetyl-alpha-D-glucosamine <=> Undecaprenyl-diphospho-N-acetylmuramoyl-(N-acetylglucosamine)-L-alanyl-D-glutamyl-meso-2,6-diaminopimeloyl-D-alanyl-D-alanine + UDP (R05032, EC 2.4.1.227). Catalysed by UDP-N-acetylglucosamine--N-acetylmuramyl-(pentapeptide) pyrophosphoryl-undecaprenol N-acetylglucosamine transferase: KVY00_15265.
* UDP-glucose <=> alpha,alpha'-Trehalose 6-phosphate. UDP-glucose + alpha-D-Glucose 6-phosphate <=> UDP + alpha,alpha'-Trehalose 6-phosphate (R02737, EC 2.4.1.15). Catalysed by trehalose 6-phosphate synthase/phosphatase: KVY00_13360.
* alpha,alpha'-Trehalose 6-phosphate <=> alpha,alpha-Trehalose. alpha,alpha'-Trehalose 6-phosphate + H2O <=> alpha,alpha-Trehalose + Orthophosphate (R02778, EC 3.1.3.12). Catalysed by trehalose 6-phosphate synthase/phosphatase: KVY00_13360.
* D-Glucuronolactone <=> D-Glucarate. D-Glucuronolactone + NAD+ + 2 H2O <=> D-Glucarate + NADH + H+ (R02957, EC 1.2.1.3). Catalysed by aldehyde dehydrogenase (NAD+): KVY00_11315.
* O-Succinyl-L-homoserine <=> 2-Oxobutanoate. O-Succinyl-L-homoserine + H2O <=> 2-Oxobutanoate + Succinate + Ammonia (R00999, EC 2.5.1.48). Catalysed by cystathionine gamma-synthase: KVY00_00705.
* O-Succinyl-L-homoserine <=> L-Homocysteine. O-Succinyl-L-homoserine + Hydrogen sulfide <=> L-Homocysteine + Succinate (R01288, EC 2.5.1.48). Catalysed by cystathionine gamma-synthase: KVY00_00705.
* Indole-3-acetaldehyde <=> Indole-3-acetate. Indole-3-acetaldehyde + NAD+ + H2O <=> Indole-3-acetate + NADH + H+ (R02678, EC 1.2.1.3). Catalysed by aldehyde dehydrogenase (NAD+): KVY00_11315.
* (Indol-3-yl)acetamide <=> Indole-3-acetate. (Indol-3-yl)acetamide + H2O <=> Indole-3-acetate + Ammonia (R03096, EC 3.5.1.4, 3.5.1.-). Catalysed by amidase: KVY00_07220, KVY00_07260, KVY00_08935, KVY00_13870; indoleacetamide hydrolase: KVY00_04385.
* Phenylacetyl-CoA <=> Phenylacetic acid. Phenylacetyl-CoA + H2O <=> Phenylacetic acid + CoA (R09840, EC 3.1.2.-). Catalysed by acyl-CoA thioesterase: KVY00_08210.
* 3-Oxoadipyl-CoA <=> 3-Oxoadipate. Succinyl-CoA + 3-Oxoadipate <=> Succinate + 3-Oxoadipyl-CoA (R02990, EC 2.8.3.6). Catalysed by 3-oxoadipate CoA-transferase, alpha subunit: KVY00_10550; 3-oxoadipate CoA-transferase, beta subunit: KVY00_10555.
* 3-Hydroxyanthranilate <=> Cinnavalininate. 2 3-Hydroxyanthranilate + 4 Oxygen <=> Cinnavalininate + 2 Superoxide + 2 Hydrogen peroxide + 2 H+ (R02670, EC 1.11.1.21). Catalysed by catalase-peroxidase: katG.
* Nicotinate D-ribonucleotide <=> Nicotinate. Nicotinate D-ribonucleotide + Diphosphate + ADP + Orthophosphate <=> Nicotinate + 5-Phospho-alpha-D-ribose 1-diphosphate + ATP + H2O + H+ (R01724, EC 6.3.4.21). Catalysed by nicotinate phosphoribosyltransferase: KVY00_03030.
* Nicotinate D-ribonucleotide <=> Deamino-NAD+. Deamino-NAD+ + H2O <=> AMP + Nicotinate D-ribonucleotide (R03004, EC 3.6.1.22). Catalysed by NAD+ diphosphatase: nudC (KVY00_03120).
* Nicotinate D-ribonucleotide <=> Nicotinate D-ribonucleoside. Nicotinate D-ribonucleotide + H2O <=> Nicotinate D-ribonucleoside + Orthophosphate (R03346, EC 3.1.3.5). Catalysed by 5'-nucleotidase: KVY00_07195; 5'-nucleotidase / UDP-sugar diphosphatase: KVY00_14070.
* Nicotinate D-ribonucleoside <=> Nicotinate. Nicotinate D-ribonucleoside + Orthophosphate <=> Nicotinate + alpha-D-Ribose 1-phosphate + H+ (R02295, EC 2.4.2.1). Catalysed by purine-nucleoside phosphorylase: KVY00_07615.
* NAD+ <=> NADP+. ATP + NAD+ <=> ADP + NADP+ (R00104, EC 2.7.1.23). Catalysed by NAD+ kinase: KVY00_11635.
* dGDP <=> dGTP. dGTP + Pyruvate <=> dGDP + Phosphoenolpyruvate (R01858, EC 2.7.1.40). Catalysed by pyruvate kinase: pyk.
* dGDP <=> dGMP. ATP + dGMP <=> ADP + dGDP (R02090, EC 2.7.4.8). Catalysed by guanylate kinase: gmk.
* dCDP <=> dCMP. ATP + dCMP <=> ADP + dCDP (R01665, EC 2.7.4.25). Catalysed by CMP/dCMP kinase: cmk.
* Links Enzyme N6-(lipoyl)lysine + 4-Methyl-2-oxopentanoate and [Dihydrolipoyllysine-residue (2-methylpropanoyl)transferase] S-(3-methylbutanoyl)dihydrolipoyllysine. 4-Methyl-2-oxopentanoate + Enzyme N6-(lipoyl)lysine <=> [Dihydrolipoyllysine-residue (2-methylpropanoyl)transferase] S-(3-methylbutanoyl)dihydrolipoyllysine + CO2 (R01702, EC 1.2.4.4). Catalysed by 2-oxoisovalerate dehydrogenase E1 component subunit alpha: KVY00_09170; 2-oxoisovalerate dehydrogenase E1 component subunit beta: KVY00_09165; 2-oxoisovalerate dehydrogenase E1 component: KVY00_08640.
* L-Alanine <=> Pyruvate. L-Alanine + NAD+ + H2O <=> Pyruvate + Ammonia + NADH + H+ (R00396, EC 1.4.1.1). Catalysed by alanine dehydrogenase: ald (KVY00_14465).
* L-Alanine <=> D-Alanine (R00401, EC 5.1.1.1). Catalysed by alanine racemase: alr (KVY00_04760).
* 2,3-Dihydroxytoluene <=> 2-Hydroxy-6-keto-2,4-heptadienoate. 2,3-Dihydroxytoluene + Oxygen <=> 2-Hydroxy-6-keto-2,4-heptadienoate (R04089, EC 1.13.11.2). Catalysed by catechol 2,3-dioxygenase: KVY00_08190.
* Formate <=> CO2. Formate + NAD+ <=> H+ + CO2 + NADH (R00519, EC 1.17.1.9). Catalysed by formate dehydrogenase major subunit: KVY00_05210; formate dehydrogenase iron-sulfur subunit: KVY00_05205.
* 4-Guanidinobutanamide <=> 4-Guanidinobutanoate. 4-Guanidinobutanamide + H2O <=> 4-Guanidinobutanoate + Ammonia (R03180, EC 3.5.1.4). Catalysed by amidase: KVY00_07220, KVY00_07260, KVY00_08935, KVY00_13870.
* Indole <=> L-Tryptophan. L-Serine + Indole <=> L-Tryptophan + H2O (R00674, EC 4.2.1.20). Catalysed by tryptophan synthase alpha chain: trpA; tryptophan synthase beta chain: trpB.
* 3-Dehydroshikimate <=> Shikimate. Shikimate + NAD+ <=> 3-Dehydroshikimate + NADH + H+ (R06847, EC 1.1.1.24). Catalysed by quinate/shikimate dehydrogenase (NAD+): KVY00_10585, KVY00_10615.
* Pyridoxamine phosphate <=> Pyridoxamine. ATP + Pyridoxamine <=> ADP + Pyridoxamine phosphate (R02493, EC 2.7.1.35). Catalysed by pyridoxine kinase: pdxY.
* D-Glucono-1,5-lactone <=> beta-D-Glucose. beta-D-Glucose + NAD+ <=> D-Glucono-1,5-lactone + NADH + H+ (R01520, EC 1.1.1.47). Catalysed by glucose 1-dehydrogenase: KVY00_12295.
* D-Glucono-1,5-lactone <=> beta-D-Glucose. beta-D-Glucose + NADP+ <=> D-Glucono-1,5-lactone + NADPH + H+ (R01521, EC 1.1.1.47). Catalysed by glucose 1-dehydrogenase: KVY00_12295.
* D-Gluconic acid <=> 6-Phospho-D-gluconate. ATP + D-Gluconic acid <=> ADP + 6-Phospho-D-gluconate (R01737, EC 2.7.1.12). Catalysed by gluconokinase: KVY00_11590.
* O-Phospho-L-serine <=> L-Cysteine. O-Phospho-L-serine + Hydrogen sulfide <=> L-Cysteine + Orthophosphate (R07274, EC 2.5.1.47). Catalysed by cysteine synthase: cysK.
* Tryptamine <=> Indole-3-acetaldehyde. Tryptamine + H2O + Oxygen <=> Indole-3-acetaldehyde + Ammonia + Hydrogen peroxide (R02173, EC 1.4.3.4). Catalysed by monoamine oxidase: KVY00_04300.
* Thymine <=> Thymidine. Thymidine + Orthophosphate <=> Thymine + 2-Deoxy-D-ribose 1-phosphate (R01570, EC 2.4.2.4). Catalysed by thymidine phosphorylase: KVY00_07705.
* dTTP <=> dTMP. dTTP + H2O <=> dTMP + Diphosphate (R11323, EC 3.6.1.-). Catalysed by nucleoside triphosphate pyrophosphatase: KVY00_10830.
* Thymidine <=> dTMP. dTMP + H2O <=> Thymidine + Orthophosphate (R01569, EC 3.1.3.5). Catalysed by 5'-nucleotidase: KVY00_07195; 5'-nucleotidase / UDP-sugar diphosphatase: KVY00_14070.
* 3-Oxopimeloyl-CoA <=> Glutaryl-CoA. 3-Oxopimeloyl-CoA + CoA <=> Glutaryl-CoA + Acetyl-CoA (R05586, EC 2.3.1.16). Catalysed by acetyl-CoA acyltransferase: KVY00_01085.
* Biotin <=> Biotinyl-5'-AMP. ATP + Biotin <=> Diphosphate + Biotinyl-5'-AMP (R01074, EC 6.3.4.15). Catalysed by BirA family transcriptional regulator, biotin operon repressor / biotin---[acetyl-CoA-carboxylase] ligase: KVY00_06990.
* Biotinyl-5'-AMP <=> Holo-[carboxylase]. Biotinyl-5'-AMP + Apo-[carboxylase] <=> AMP + Holo-[carboxylase] (R05145, EC 6.3.4.15). Catalysed by BirA family transcriptional regulator, biotin operon repressor / biotin---[acetyl-CoA-carboxylase] ligase: KVY00_06990.
* HCO3- <=> CO2. HCO3- + H+ <=> CO2 + H2O (R10092, EC 4.2.1.1). Catalysed by carbonic anhydrase: KVY00_12980.
* S-Adenosyl-L-homocysteine <=> S-Inosyl-L-homocysteine. S-Adenosyl-L-homocysteine + H2O <=> S-Inosyl-L-homocysteine + Ammonia (R00193, EC 3.5.4.28). Catalysed by 5-methylthioadenosine/S-adenosylhomocysteine deaminase: KVY00_11430.
* Tetrahydrobiopterin <=> 7,8-Dihydrobiopterin. Tetrahydrobiopterin + NADP+ <=> 7,8-Dihydrobiopterin + NADPH + H+ (R11765, EC 1.5.1.3). Catalysed by dihydrofolate reductase: KVY00_03870.
* Tyramine <=> 4-Hydroxyphenylacetaldehyde. Tyramine + H2O + Oxygen <=> 4-Hydroxyphenylacetaldehyde + Ammonia + Hydrogen peroxide (R02382, EC 1.4.3.21, 1.4.3.4, 1.4.3.-). Catalysed by monoamine oxidase: KVY00_04300; primary-amine oxidase: KVY00_14170; tyramine oxidase subunit B: KVY00_10820, KVY00_13985.
* 1,3-Diaminopropane <=> 3-Aminopropanal. 1,3-Diaminopropane + Oxygen + H2O <=> 3-Aminopropanal + Ammonia + Hydrogen peroxide (R03139, EC 1.4.3.21). Catalysed by primary-amine oxidase: KVY00_14170.
* Reduced FMN <=> FMN. Reduced FMN + NADP+ <=> FMN + NADPH + H+ (R05706, EC 1.5.1.38). Catalysed by FMN reductase: KVY00_10890.
* 2-Hydroxyhepta-2,4-dienedioate <=> 2,4-Dihydroxyhept-2-enedioate. 2-Hydroxyhepta-2,4-dienedioate + H2O <=> 2,4-Dihydroxyhept-2-enedioate (R06897, EC 4.2.1.-). Catalysed by 2-oxo-hept-3-ene-1,7-dioate hydratase: KVY00_13950.
* 2-Oxohept-3-enedioate <=> 2,4-Dihydroxyhept-2-enedioate. 2-Oxohept-3-enedioate + H2O <=> 2,4-Dihydroxyhept-2-enedioate (R04132, EC 4.2.1.-). Catalysed by 2-oxo-hept-3-ene-1,7-dioate hydratase: KVY00_13950.
* Formaldehyde <=> Formate. Formaldehyde + NAD+ + H2O <=> Formate + NADH + H+ (R00604, EC 1.2.1.46). Catalysed by glutathione-independent formaldehyde dehydrogenase: fdhA (KVY00_05240).
* S-(Hydroxymethyl)glutathione <=> S-Formylglutathione. S-(Hydroxymethyl)glutathione + NAD+ <=> S-Formylglutathione + NADH + H+ (R06983, EC 1.1.1.284). Catalysed by S-(hydroxymethyl)glutathione dehydrogenase / alcohol dehydrogenase: KVY00_11535, KVY00_12250.
* Trimethylamine <=> Trimethylamine N-oxide. Trimethylamine + NADPH + H+ + Oxygen <=> Trimethylamine N-oxide + NADP+ + H2O (R05623, EC 1.14.13.148). Catalysed by trimethylamine monooxygenase: KVY00_13740.
* Dopamine <=> 3,4-Dihydroxyphenylacetaldehyde. Dopamine + H2O + Oxygen <=> 3,4-Dihydroxyphenylacetaldehyde + Ammonia + Hydrogen peroxide (R04300, EC 1.4.3.21, 1.4.3.4, 1.4.3.-). Catalysed by monoamine oxidase: KVY00_04300; primary-amine oxidase: KVY00_14170; tyramine oxidase subunit B: KVY00_10820, KVY00_13985.
* 3-Methoxytyramine <=> 3-Methoxy-4-hydroxyphenylacetaldehyde. 3-Methoxytyramine + H2O + Oxygen <=> 3-Methoxy-4-hydroxyphenylacetaldehyde + Hydrogen peroxide + Ammonia (R04890, EC 1.4.3.4). Catalysed by monoamine oxidase: KVY00_04300.
* 5-Oxoproline <=> L-Glutamate. ATP + 5-Oxoproline + 2 H2O <=> ADP + Orthophosphate + L-Glutamate (R00251, EC 3.5.2.9). Catalysed by 5-oxoprolinase (ATP-hydrolysing) subunit A: KVY00_00165.
* Propanoate <=> Propanoyl-CoA. ATP + Propanoate + CoA <=> AMP + Diphosphate + Propanoyl-CoA (R00925, EC 6.2.1.1, 6.2.1.17). Catalysed by acetyl-CoA synthetase: acs, KVY00_07450; propionyl-CoA synthetase: KVY00_04695.
* Propanoate <=> Propanoyl phosphate. ATP + Propanoate <=> ADP + Propanoyl phosphate (R01353, EC 2.7.2.1). Catalysed by acetate kinase: KVY00_06360.
* D-Tagatose 6-phosphate <=> D-Tagatose 1,6-bisphosphate. D-Tagatose 6-phosphate + ATP <=> D-Tagatose 1,6-bisphosphate + ADP (R03236, EC 2.7.1.11). Catalysed by ATP-dependent phosphofructokinase / diphosphate-dependent phosphofructokinase: KVY00_11295.
* myo-Inositol 4-phosphate <=> myo-Inositol. myo-Inositol 4-phosphate + H2O <=> myo-Inositol + Orthophosphate (R01186, EC 3.1.3.25). Catalysed by myo-inositol-1(or 4)-monophosphatase: KVY00_04125.
